A KEGG organism pathway
Organism: Brevibacillus sp. HD3.3A (Prokaryotes > Bacteria > Bacilli > Brevibacillus)
Derived from the reference map by orthology, which does not show that the pathway is active here.
Only part of this genome's gene assignments is listed here.

Reactions:
- 2-Hydroxy-2,4-pentadienoate => 4-Hydroxy-2-oxopentanoate. 2-Hydroxy-2,4-pentadienoate + H2O <=> 4-Hydroxy-2-oxopentanoate (R02601, EC 4.2.1.80). Catalysed by 2-keto-4-pentenoate hydratase: HP435_08275.
- 4-Hydroxy-2-oxopentanoate => Pyruvate + Acetaldehyde. Acetaldehyde + Pyruvate <=> 4-Hydroxy-2-oxopentanoate (R00750, EC 4.1.3.39). Catalysed by 4-hydroxy 2-oxovalerate aldolase: dmpG (HP435_08285).

This pathway is Dioxin degradation - Brevibacillus sp. HD3.3A.
KEGG pathway breh00621
Class: Metabolism > Xenobiotics biodegradation and metabolism
